A KEGG organism pathway
Organism: Methylomonas montana (Prokaryotes > Bacteria > other Gammaproteobacteria > Methylomonas) (part 5 of 7)
Derived from the reference map by orthology, which does not show that the pathway is active here.

Reaction sequence 74:
(2) Geranyl diphosphate + Isopentenyl diphosphate <=> trans,trans-Farnesyl diphosphate. Geranyl diphosphate + Isopentenyl diphosphate <=> Diphosphate + trans,trans-Farnesyl diphosphate (R02003, EC 2.5.1.10). Catalysed by geranylgeranyl diphosphate synthase, type II: ispA.
(3) trans,trans-Farnesyl diphosphate + Isopentenyl diphosphate <=> Geranylgeranyl diphosphate. trans,trans-Farnesyl diphosphate + Isopentenyl diphosphate <=> Diphosphate + Geranylgeranyl diphosphate (R02061, EC 2.5.1.29). Catalysed by geranylgeranyl diphosphate synthase, type II: ispA.

Reaction sequence 75:
(1) Nitrate <=> Nitrite. Nitrite + Acceptor + H2O <=> Nitrate + Reduced acceptor (R00798, EC 1.7.99.-). Catalysed by assimilatory nitrate reductase catalytic subunit: QZJ86_10405.
(2) Nitrite <=> Ammonia. Ammonia + 3 NAD+ + 2 H2O <=> Nitrite + 3 NADH + 3 H+ (R00787, EC 1.7.1.15, 1.7.1.4). Catalysed by nitrite reductase (NADH) large subunit: nirB (QZJ86_13980); nitrite reductase (NADH) small subunit: nirD (QZJ86_13975); nitrite reductase [NAD(P)H] large subunit: QZJ86_10410. Alternatively: Ammonia + 3 NADP+ + 2 H2O <=> Nitrite + 3 NADPH + 3 H+ (R00789, EC 1.7.1.4). Catalysed by nitrite reductase [NAD(P)H] large subunit: QZJ86_10410.

Reaction sequence 76 (genes listed for only part of it):
(1) GMP <=> Guanosine. GMP + H2O <=> Guanosine + Orthophosphate (R01227, EC 3.1.3.5, 3.1.3.-). Catalysed by 5'-nucleotidase: QZJ86_15915, QZJ86_15970; 5'/3'-nucleotidase: surE; GMP/IMP 5'-nucleotidase: yrfG.
(2) Guanosine <=> Guanine. Guanosine + Orthophosphate <=> Guanine + alpha-D-Ribose 1-phosphate (R02147, EC 2.4.2.1). Catalysed by purine-nucleoside/S-methyl-5'-thioadenosine phosphorylase / adenosine deaminase: pgeF; purine/pyrimidine-nucleoside phosphorylase: QZJ86_13490.
(3) Guanine <=> Xanthine. Guanine + H2O <=> Xanthine + Ammonia (R01676, EC 3.5.4.3). Catalysed by guanine deaminase: QZJ86_17410.
(4) Xanthine <=> Urate. Reaction R02103 or R02107. No gene is listed for this step.

Reaction sequence 77 (genes listed for only part of it):
(1) D-Glyceraldehyde 3-phosphate <=> (5-Formylfuran-3-yl)methyl phosphate. (5-Formylfuran-3-yl)methyl phosphate + Orthophosphate + 2 H2O <=> 2 D-Glyceraldehyde 3-phosphate (R10935, EC 4.2.3.153). Catalysed by (5-formylfuran-3-yl)methyl phosphate synthase: QZJ86_10120.
(2) (5-Formylfuran-3-yl)methyl phosphate <=> [5-(Aminomethyl)furan-3-yl]methyl phosphate. Reaction R11038. No gene is listed for this step.
(3) [5-(Aminomethyl)furan-3-yl]methyl phosphate <=> [5-(Aminomethyl)furan-3-yl]methyl diphosphate. Reaction R11039. No gene is listed for this step.
(4) New starting compound: L-Tyrosine <=> Tyramine. Reaction R00736. No gene is listed for this step.
(5) Tyramine <=> gamma-Glutamyltyramine. ATP + Tyramine + L-Glutamate <=> ADP + Orthophosphate + gamma-Glutamyltyramine (R10902, EC 6.3.4.24). Catalysed by tyramine---L-glutamate ligase: QZJ86_13630.
(6) [5-(Aminomethyl)furan-3-yl]methyl diphosphate + gamma-Glutamyltyramine <=> (4-{4-[2-(gamma-L-Glutamylamino)ethyl]phenoxymethyl}furan-2-yl)methanamine. [5-(Aminomethyl)furan-3-yl]methyl diphosphate + gamma-Glutamyltyramine <=> (4-{4-[2-(gamma-L-Glutamylamino)ethyl]phenoxymethyl}furan-2-yl)methanamine + Diphosphate (R11040, EC 2.5.1.131). Catalysed by (4-(4-[2-(gamma-L-glutamylamino)ethyl]phenoxymethyl)furan-2-yl)methanamine synthase: QZJ86_13625.

Reaction sequence 78 (genes listed for only part of it):
(1) 5-(2-Hydroxyethyl)-4-methylthiazole <=> 4-Methyl-5-(2-phosphooxyethyl)thiazole. Reaction R04448. No gene is listed for this step.
(2) New starting compound: 4-Amino-5-hydroxymethyl-2-methylpyrimidine <=> 4-Amino-2-methyl-5-(phosphooxymethyl)pyrimidine. ATP + 4-Amino-5-hydroxymethyl-2-methylpyrimidine <=> ADP + 4-Amino-2-methyl-5-(phosphooxymethyl)pyrimidine (R03471, EC 2.7.1.49). Catalysed by hydroxymethylpyrimidine/phosphomethylpyrimidine kinase: QZJ86_13110.
(3) 4-Amino-2-methyl-5-(phosphooxymethyl)pyrimidine <=> 4-Amino-5-hydroxymethyl-2-methylpyrimidine diphosphate. Reaction R04509 (QZJ86_13110), as in step 7 of reaction sequence 69.
(4) 4-Amino-5-hydroxymethyl-2-methylpyrimidine diphosphate + 4-Methyl-5-(2-phosphooxyethyl)thiazole <=> Thiamin monophosphate. 4-Amino-5-hydroxymethyl-2-methylpyrimidine diphosphate + 4-Methyl-5-(2-phosphooxyethyl)thiazole <=> Diphosphate + Thiamin monophosphate (R03223, EC 2.5.1.3). Catalysed by thiamine-phosphate pyrophosphorylase: thiE.

Reaction sequence 79:
(1) Starch <=> D-Glucose 1-phosphate. Starch + Orthophosphate <=> Amylose + D-Glucose 1-phosphate (R02111, EC 2.4.1.1). Catalysed by glycogen phosphorylase: QZJ86_08015; 4-alpha-glucanotransferase: malQ (QZJ86_04000).
(2) D-Glucose 1-phosphate <=> D-Glucose 6-phosphate (R08639, EC 5.4.2.2). Catalysed by phosphoglucomutase: QZJ86_20315; phosphomannomutase / phosphoglucomutase: QZJ86_03450.

Reaction sequence 80 (genes listed for only part of it):
(1) Sedoheptulose 7-phosphate <=> D-glycero-alpha-D-manno-Heptose 7-phosphate (R09769, EC 5.3.1.28). Catalysed by D-sedoheptulose 7-phosphate isomerase: QZJ86_20445.
(2) D-glycero-alpha-D-manno-Heptose 7-phosphate <=> D-glycero-alpha-D-manno-Heptose 1,7-bisphosphate. Reaction R09770. No gene is listed for this step.
(3) D-glycero-alpha-D-manno-Heptose 1,7-bisphosphate <=> D-glycero-alpha-D-manno-Heptose 1-phosphate. D-glycero-alpha-D-manno-Heptose 1,7-bisphosphate + H2O <=> D-glycero-alpha-D-manno-Heptose 1-phosphate + Orthophosphate (R09771, EC 3.1.3.83). Catalysed by D-glycero-D-manno-heptose 1,7-bisphosphate phosphatase: gmhB.
(4) D-glycero-alpha-D-manno-Heptose 1-phosphate <=> GDP-D-glycero-alpha-D-manno-heptose. Reaction R09772. No gene is listed for this step.

Reaction sequence 81 (genes listed for only part of it):
(1) D-Glucose 1-phosphate <=> CDP-glucose. CTP + D-Glucose 1-phosphate <=> Diphosphate + CDP-glucose (R00956, EC 2.7.7.33). Catalysed by glucose-1-phosphate cytidylyltransferase: rfbF (QZJ86_07715).
(2) CDP-glucose <=> CDP-4-dehydro-6-deoxy-D-glucose. CDP-glucose <=> CDP-4-dehydro-6-deoxy-D-glucose + H2O (R02426, EC 4.2.1.45). Catalysed by CDP-glucose 4,6-dehydratase: rfbG (QZJ86_07700).
(3) CDP-4-dehydro-6-deoxy-D-glucose <=> CDP-4-dehydro-3,6-dideoxy-D-glucose. Reaction R03391 or R03392. No gene is listed for this step.
(4) CDP-4-dehydro-3,6-dideoxy-D-glucose <=> CDP-abequose. Reaction R08711. No gene is listed for this step.

Reaction sequence 82 (genes listed for only part of it):
(1) UDP-N-acetyl-alpha-D-glucosamine <=> UDP-N-acetyl-2-amino-2-deoxy-D-glucuronate. UDP-N-acetyl-alpha-D-glucosamine + 2 NAD+ + H2O <=> UDP-N-acetyl-2-amino-2-deoxy-D-glucuronate + 2 NADH + 2 H+ (R00421, EC 1.1.1.136). Catalysed by UDP-N-acetyl-D-glucosamine/UDP-N-acetyl-D-galactosamine dehydrogenase: tviB (QZJ86_07010).
(2) UDP-N-acetyl-2-amino-2-deoxy-D-glucuronate <=> UDP-N-acetyl-D-galactosaminuronic acid. Reaction R08706. No gene is listed for this step.
(3) From the substrate of step 1: UDP-N-acetyl-alpha-D-glucosamine <=> UDP-N-acetyl-D-galactosamine. Reaction R00418. No gene is listed for this step.
(4) UDP-N-acetyl-D-galactosamine <=> UDP-N-acetyl-D-galactosaminuronic acid. UDP-N-acetyl-D-galactosamine + 2 NAD+ + H2O <=> UDP-N-acetyl-D-galactosaminuronic acid + 2 NADH + 2 H+ (R06894, EC 1.1.1.-). Catalysed by UDP-N-acetyl-D-glucosamine/UDP-N-acetyl-D-galactosamine dehydrogenase: tviB.

Further reactions:
  Propanoyl-CoA <=> L-erythro-3-Methylmalyl-CoA. Propanoyl-CoA + Glyoxylate <=> L-erythro-3-Methylmalyl-CoA (R00934, EC 4.1.3.24). Catalysed by malyl-CoA/(S)-citramalyl-CoA lyase: QZJ86_13270.
  (3S)-Citramalyl-CoA <=> Acetyl-CoA + Pyruvate (R00237, EC 4.1.3.25). Catalysed by malyl-CoA/(S)-citramalyl-CoA lyase: QZJ86_13270.
  trans,trans-Farnesyl diphosphate <=> Presqualene diphosphate. 2 trans,trans-Farnesyl diphosphate <=> Diphosphate + Presqualene diphosphate (R00702, EC 2.5.1.96). Catalysed by 4,4'-diapophytoene synthase: QZJ86_06485.
  2-Oxoglutarate + Acetyl-CoA <=> (R)-2-Hydroxybutane-1,2,4-tricarboxylate. Acetyl-CoA + H2O + 2-Oxoglutarate <=> (R)-2-Hydroxybutane-1,2,4-tricarboxylate + CoA (R00271, EC 2.3.3.14). Catalysed by homocitrate synthase NifV: nifV (QZJ86_03645).
  2-Oxoglutarate <=> L-Glutamate. L-Glutamate + NADP+ + H2O <=> 2-Oxoglutarate + Ammonia + NADPH + H+ (R00248, EC 1.4.1.13). Catalysed by glutamate synthase (NADPH) large chain: QZJ86_09275.
  trans-Anhydromevalonate 5-phosphate <=> Isopentenyl phosphate. trans-Anhydromevalonate 5-phosphate <=> Isopentenyl phosphate + CO2 (R12895, EC 4.1.1.126). Catalysed by flavin prenyltransferase: QZJ86_02955.
  L-2-Aminoadipate <=> 2-Oxoadipate. L-2-Aminoadipate + 2-Oxoglutarate <=> 2-Oxoadipate + L-Glutamate (R01939, EC 2.6.1.39). Catalysed by 2-aminoadipate transaminase: QZJ86_00385.
  2-Phosphoglycolate <=> Glycolate. 2-Phosphoglycolate + H2O <=> Glycolate + Orthophosphate (R01334, EC 3.1.3.18). Catalysed by phosphoglycolate phosphatase: QZJ86_18520.
  Glycolate + Oxygen <=> Glyoxylate + Hydrogen peroxide (R00475, EC 1.1.3.15). Catalysed by glycolate dehydrogenase FAD-linked subunit: QZJ86_01925; glycolate dehydrogenase FAD-binding subunit: glcE (QZJ86_01920); glycolate dehydrogenase iron-sulfur subunit: glcF (QZJ86_01915), QZJ86_16680.
  Glyoxylate + L-Glutamate <=> 2-Oxoglutarate + Glycine. Glycine + 2-Oxoglutarate <=> Glyoxylate + L-Glutamate (R00372, EC 2.6.1.44, 2.6.1.-). Catalysed by alanine-glyoxylate transaminase / serine-glyoxylate transaminase / serine-pyruvate transaminase: QZJ86_13280; 2-aminoadipate transaminase: QZJ86_00385.
  Glyoxylate <=> Glycine. L-Alanine + Glyoxylate <=> Pyruvate + Glycine (R00369, EC 2.6.1.44, 2.6.1.-). Catalysed by alanine-glyoxylate transaminase / serine-glyoxylate transaminase / serine-pyruvate transaminase: QZJ86_13280; 2-aminoadipate transaminase: QZJ86_00385.
  Uridine <=> alpha-D-Ribose 1-phosphate. Uridine + Orthophosphate <=> Uracil + alpha-D-Ribose 1-phosphate (R01876, EC 2.4.2.2). Catalysed by purine/pyrimidine-nucleoside phosphorylase: QZJ86_13490.
  Demethylmenaquinol <=> Menaquinol. Demethylmenaquinol + S-Adenosyl-L-methionine <=> Menaquinol + S-Adenosyl-L-homocysteine (R09736, EC 2.1.1.163). Catalysed by demethylmenaquinone methyltransferase / 2-methoxy-6-polyprenyl-1,4-benzoquinol methylase: ubiE.
  trans-Cinnamate <=> cis-3-(3-Carboxyethenyl)-3,5-cyclohexadiene-1,2-diol. trans-Cinnamate + Oxygen + NADH + H+ <=> cis-3-(3-Carboxyethenyl)-3,5-cyclohexadiene-1,2-diol + NAD+ (R06783, EC 1.14.12.19). Catalysed by 3-phenylpropionate/trans-cinnamate dioxygenase ferredoxin reductase component: QZJ86_09605; 3-phenylpropionate/trans-cinnamate dioxygenase ferredoxin component: QZJ86_07105.
  3,4-Dihydroxy-L-phenylalanine <=> 4,5-seco-Dopa. 3,4-Dihydroxy-L-phenylalanine + Oxygen <=> 4,5-seco-Dopa (R08836, EC 1.13.11.-). Catalysed by 4,5-DOPA dioxygenase extradiol: ygiD (QZJ86_16435).
  Coproporphyrin III <=> Fe-coproporphyrin III. Fe-coproporphyrin III + 2 H+ <=> Coproporphyrin III + Fe2+ (R11329, EC 4.99.1.9). Catalysed by protoporphyrin/coproporphyrin ferrochelatase: hemH.
  (Z)-But-2-ene-1,2,3-tricarboxylate <=> (2S,3R)-3-Hydroxybutane-1,2,3-tricarboxylate. (2S,3R)-3-Hydroxybutane-1,2,3-tricarboxylate <=> (Z)-But-2-ene-1,2,3-tricarboxylate + H2O (R04425, EC 4.2.1.99). Catalysed by aconitate hydratase 2 / 2-methylisocitrate dehydratase: acnB.
  L-Leucine <=> 4-Methyl-2-oxopentanoate. L-Leucine + 2-Oxoglutarate <=> 4-Methyl-2-oxopentanoate + L-Glutamate (R01090, EC 2.6.1.42). Catalysed by branched-chain amino acid aminotransferase: QZJ86_06165.
  Oxaloacetate <=> L-Aspartate. L-Aspartate + 2-Oxoglutarate <=> Oxaloacetate + L-Glutamate (R00355, EC 2.6.1.1). Catalysed by aspartate aminotransferase: QZJ86_10705.
  CO2 <=> Formylmethanofuran. Formylmethanofuran + 2 Oxidized ferredoxin + H2O <=> Methanofuran + 2 Reduced ferredoxin + CO2 + 2 H+ (R03015, EC 1.2.7.12). Catalysed by formylmethanofuran dehydrogenase subunit A: QZJ86_03535; formylmethanofuran dehydrogenase subunit B: QZJ86_03540; formylmethanofuran dehydrogenase subunit C: QZJ86_03525.
  Formylmethanofuran <=> 5-Formyl-5,6,7,8-tetrahydromethanopterin. Formylmethanofuran + 5,6,7,8-Tetrahydromethanopterin <=> Methanofuran + 5-Formyl-5,6,7,8-tetrahydromethanopterin (R03390, EC 2.3.1.101). Catalysed by formylmethanofuran--tetrahydromethanopterin N-formyltransferase: fhcD (QZJ86_03530).
  5-Formyl-5,6,7,8-tetrahydromethanopterin <=> 5,10-Methenyltetrahydromethanopterin. 5,10-Methenyltetrahydromethanopterin + H2O <=> 5-Formyl-5,6,7,8-tetrahydromethanopterin + H+ (R03464, EC 3.5.4.27). Catalysed by methenyltetrahydromethanopterin cyclohydrolase: mch (QZJ86_13655).
  Anthraniloyl-CoA <=> 2-Methylquinolin-4-ol. Anthraniloyl-CoA + 2 Malonyl-CoA <=> 2-Methylquinolin-4-ol + 3 CO2 + 3 CoA (R12049, EC 2.3.1.-). Catalysed by acyl carrier protein: acpP (QZJ86_06400), QZJ86_10525, QZJ86_10605, QZJ86_16525.
  Indoleglycerol phosphate <=> Indole. Indoleglycerol phosphate <=> Indole + D-Glyceraldehyde 3-phosphate (R02340, EC 4.2.1.20). Catalysed by tryptophan synthase alpha chain: trpA; tryptophan synthase beta chain: trpB.
  Nitrogen <=> Ammonia. 16 ATP + Nitrogen + 8 Reduced ferredoxin + 8 H+ + 16 H2O <=> 16 Orthophosphate + 16 ADP + 8 Oxidized ferredoxin + 2 Ammonia + Hydrogen (R05185, EC 1.18.6.1). Catalysed by nitrogenase molybdenum-iron protein alpha chain: nifD (QZJ86_17485); nitrogenase iron protein NifH: nifH (QZJ86_17480); nitrogenase molybdenum-iron protein beta chain: nifK (QZJ86_17490).
  Ammonia <=> Hydroxylamine. Ammonia + Oxygen + Ubiquinol <=> Hydroxylamine + H2O + Ubiquinone (R00148, EC 1.14.99.39). Catalysed by methane/ammonia monooxygenase subunit B: amoB; methane/ammonia monooxygenase subunit C: amoC.
  Nitric oxide <=> Nitrous oxide. 2 Nitric oxide + 2 Ferrocytochrome c + 2 H+ <=> Nitrous oxide + 2 Ferricytochrome c + H2O (R00294, EC 1.7.2.5). Catalysed by nitric oxide reductase subunit C: QZJ86_11065; nitric oxide reductase subunit B: QZJ86_11070.
  Acetate <=> Acetyl-CoA. ATP + Acetate + CoA <=> AMP + Diphosphate + Acetyl-CoA (R00235, EC 6.2.1.1). Catalysed by acetyl-CoA synthetase: acs (QZJ86_13810).
  L-Gulonate <=> L-Gulono-1,4-lactone. L-Gulono-1,4-lactone + H2O <=> L-Gulonate (R02933, EC 3.1.1.17). Catalysed by gluconolactonase: QZJ86_07240.
  Thiamin monophosphate <=> Thiamine. Thiamin monophosphate + H2O <=> Thiamine + Orthophosphate (R02135, EC 3.1.3.1, 3.1.3.100). Catalysed by alkaline phosphatase: QZJ86_06065, QZJ86_15955; ribosome biogenesis GTPase / thiamine phosphate phosphatase: rsgA (QZJ86_18485).
  UDP-N-acetyl-alpha-D-glucosamine <=> UDP-2-acetamido-2,6-dideoxy-beta-L-arabino-hexos-4-ulose. UDP-N-acetyl-alpha-D-glucosamine <=> UDP-2-acetamido-2,6-dideoxy-beta-L-arabino-hexos-4-ulose + H2O (R09697, EC 4.2.1.115). Catalysed by UDP-N-acetylglucosamine 4,6-dehydratase: pseB (QZJ86_16910).
  L-Threonine <=> 2-Oxobutanoate. L-Threonine <=> 2-Oxobutanoate + Ammonia (R00996, EC 4.3.1.19). Catalysed by threonine dehydratase: ilvA (QZJ86_10210).
  S-Adenosyl-L-homocysteine <=> S-Ribosyl-L-homocysteine. S-Adenosyl-L-homocysteine + H2O <=> S-Ribosyl-L-homocysteine + Adenine (R00194, EC 3.2.2.9). Catalysed by adenosylhomocysteine nucleosidase: QZJ86_06475.
  7,8-Dihydroneopterin 3'-triphosphate <=> 6-Pyruvoyltetrahydropterin. 7,8-Dihydroneopterin 3'-triphosphate <=> 6-Pyruvoyltetrahydropterin + Triphosphate (R04286, EC 4.2.3.12). Catalysed by 6-pyruvoyltetrahydropterin/6-carboxytetrahydropterin synthase: QZJ86_04895, QZJ86_09450.
  Ammonia <=> L-Glutamine. ATP + L-Glutamate + Ammonia <=> ADP + Orthophosphate + L-Glutamine (R00253, EC 6.3.1.2). Catalysed by glutamine synthetase: glnA (QZJ86_05770).
  Pseudaminic acid <=> CMP-pseudaminic acid. Pseudaminic acid + CTP <=> CMP-pseudaminic acid + Diphosphate (R09843, EC 2.7.7.81). Catalysed by pseudaminic acid cytidylyltransferase: pseF (QZJ86_16880).
  (2R)-3-Sulfolactate <=> 3-Sulfopyruvate. (2R)-3-Sulfolactate + NAD+ <=> 3-Sulfopyruvate + NADH + H+ (R07136, EC 1.1.1.37). Catalysed by malate dehydrogenase: QZJ86_11925.
  O-Phospho-L-homoserine <=> L-Threonine. O-Phospho-L-homoserine + H2O <=> L-Threonine + Orthophosphate (R01466, EC 4.2.3.1). Catalysed by threonine synthase: thrC (QZJ86_12340).
  L-Serine <=> Pyruvate. L-Serine <=> Pyruvate + Ammonia (R00220, EC 4.3.1.17, 4.3.1.19). Catalysed by L-serine dehydratase: QZJ86_16555; threonine dehydratase: ilvA.
  8-Amino-7-(carboxyamino)nonanoate <=> Dethiobiotin. 8-Amino-7-(carboxyamino)nonanoate + ATP <=> Dethiobiotin + ADP + Orthophosphate (R12934, EC 6.3.3.3). Catalysed by dethiobiotin synthetase: bioD.
  S-Adenosyl-L-homocysteine <=> L-Homocysteine. S-Adenosyl-L-homocysteine + H2O <=> Adenosine + L-Homocysteine (R00192, EC 3.13.2.1). Catalysed by adenosylhomocysteinase: ahcY (QZJ86_03050).
  1D-myo-Inositol 3-phosphate <=> myo-Inositol. 1D-myo-Inositol 3-phosphate + H2O <=> myo-Inositol + Orthophosphate (R01187, EC 3.1.3.25). Catalysed by myo-inositol-1(or 4)-monophosphatase: QZJ86_05800, QZJ86_15815.
  L-Arginine <=> Agmatine. L-Arginine <=> Agmatine + CO2 (R00566, EC 4.1.1.19). Catalysed by arginine decarboxylase: speA (QZJ86_01380).
  N-Acetylputrescine <=> N4-Acetylaminobutanal. N-Acetylputrescine + H2O + Oxygen <=> N4-Acetylaminobutanal + Ammonia + Hydrogen peroxide (R04025, EC 1.4.3.4). Catalysed by monoamine oxidase: QZJ86_15940.
  UDP-alpha-D-galactose <=> UDP-glucose. UDP-glucose <=> UDP-alpha-D-galactose (R00291, EC 5.1.3.2). Catalysed by UDP-glucose 4-epimerase: galE (QZJ86_12985).
  1-Acyl-sn-glycerol 3-phosphate <=> Phosphatidate. Phosphatidate + CoA <=> 1-Acyl-sn-glycerol 3-phosphate + Acyl-CoA (R02241, EC 2.3.1.51). Catalysed by 1-acyl-sn-glycerol-3-phosphate acyltransferase: QZJ86_20505.
  Prephenate <=> Phenylpyruvate. Prephenate <=> Phenylpyruvate + H2O + CO2 (R01373, EC 4.2.1.51). Catalysed by chorismate mutase / prephenate dehydratase: pheA.
  Phenylpyruvate <=> L-Phenylalanine. L-Phenylalanine + 2-Oxoglutarate <=> Phenylpyruvate + L-Glutamate (R00694, EC 2.6.1.1, 2.6.1.9). Catalysed by aspartate aminotransferase: QZJ86_10705; histidinol-phosphate aminotransferase: hisC.
  Siroheme <=> 12,18-Didecarboxysiroheme. Siroheme <=> 12,18-Didecarboxysiroheme + 2 CO2 (R12000, EC 4.1.1.111). Catalysed by siroheme decarboxylase: QZJ86_17735, QZJ86_17740, QZJ86_17745, QZJ86_17750.
  L-Arogenate <=> L-Phenylalanine. L-Arogenate <=> L-Phenylalanine + H2O + CO2 (R00691, EC 4.2.1.51). Catalysed by chorismate mutase / prephenate dehydratase: pheA.
  UDP-N-acetyl-alpha-D-glucosamine <=> UDP-N-acetyl-D-mannosamine (R00420, EC 5.1.3.14). Catalysed by UDP-N-acetylglucosamine 2-epimerase (non-hydrolysing): wecB (QZJ86_05080), QZJ86_11440.
  Ubiquinone + NADH + H+ => Ubiquinol + NAD+. Ubiquinone + NADH + H+ + 4 H+ <=> Ubiquinol + NAD+ + 4 H+ (R11945, EC 7.1.1.2). Catalysed by NADH-quinone oxidoreductase subunit M: QZJ86_00850, QZJ86_00855, QZJ86_00870.
  D-Ribose 5-phosphate <=> 5-Phospho-alpha-D-ribose 1-diphosphate. ATP + D-Ribose 5-phosphate <=> AMP + 5-Phospho-alpha-D-ribose 1-diphosphate (R01049, EC 2.7.6.1). Catalysed by ribose-phosphate pyrophosphokinase: QZJ86_17175.
  Thiosulfate <=> Sulfate. Thiosulfate + 5 H2O + 8 Ferricytochrome c <=> 2 Sulfate + 8 Ferrocytochrome c + 10 H+ (R10151). Catalysed by sulfur-oxidizing protein SoxY: QZJ86_10335, QZJ86_15770; sulfur-oxidizing protein SoxZ: soxZ (QZJ86_10330).
  Hydrogen sulfide <=> Sulfur. Hydrogen sulfide + 2 Ferricytochrome c <=> Sulfur + 2 Ferrocytochrome c + 2 H+ (R09499, EC 1.8.2.3). Catalysed by sulfide dehydrogenase [flavocytochrome c] flavoprotein chain: QZJ86_07870; cytochrome subunit of sulfide dehydrogenase: QZJ86_07865.
  2-Oxoadipate <=> Glutaryl-CoA. 2-Oxoadipate + CoA + NAD+ <=> Glutaryl-CoA + CO2 + NADH + H+ (R01933, EC 1.2.1.-). Catalysed by dihydrolipoyl dehydrogenase: lpdA; 2-oxoglutarate dehydrogenase E2 component (dihydrolipoamide succinyltransferase): odhB.
  Presqualene diphosphate <=> 4,4'-Diapophytoene. Presqualene diphosphate <=> 4,4'-Diapophytoene + Diphosphate (R09793, EC 2.5.1.96). Catalysed by 4,4'-diapophytoene synthase: QZJ86_06485.
  6-Deoxy-6-sulfo-D-fructose <=> 6-Deoxy-6-sulfo-D-fructose 1-phosphate. ATP + 6-Deoxy-6-sulfo-D-fructose <=> ADP + 6-Deoxy-6-sulfo-D-fructose 1-phosphate (R10970, EC 2.7.1.184). Catalysed by sulfofructose kinase: QZJ86_12400.
  Malonyl-[acyl-carrier protein] + Hexadecanoyl-[acp] <=> 3-Oxostearoyl-[acp]. Hexadecanoyl-[acp] + Malonyl-[acyl-carrier protein] <=> 3-Oxostearoyl-[acp] + Acyl-carrier protein + CO2 (R07762, EC 2.3.1.179, 2.3.1.41). Catalysed by 3-oxoacyl-[acyl-carrier-protein] synthase I: QZJ86_10500, QZJ86_10625, fabB; 3-oxoacyl-[acyl-carrier-protein] synthase II: fabF, QZJ86_10515.
  3-Oxostearoyl-[acp] <=> (3R)-3-Hydroxyoctadecanoyl-[acyl-carrier protein]. 3-Oxostearoyl-[acp] + NADPH + H+ <=> (3R)-3-Hydroxyoctadecanoyl-[acyl-carrier protein] + NADP+ (R07763, EC 1.1.1.100). Catalysed by 3-oxoacyl-[acyl-carrier protein] reductase: fabG.
  (3R)-3-Hydroxyoctadecanoyl-[acyl-carrier protein] <=> (2E)-Octadecenoyl-[acp]. (3R)-3-Hydroxyoctadecanoyl-[acyl-carrier protein] <=> (2E)-Octadecenoyl-[acp] + H2O (R07764, EC 2.3.1.-, 4.2.1.-). Catalysed by 3-hydroxyacyl-[acyl-carrier-protein] dehydratase: fabZ.
  Retinol <=> Retinal. Retinol + NAD+ <=> Retinal + NADH + H+ (R02124, EC 1.1.1.1). Catalysed by alcohol dehydrogenase, propanol-preferring: QZJ86_19135.
  CoA <=> Acyl-carrier protein. CoA + Apo-[acyl-carrier protein] <=> Adenosine 3',5'-bisphosphate + Acyl-carrier protein (R01625, EC 2.7.8.-). Catalysed by 4'-phosphopantetheinyl transferase: QZJ86_05435.
  Pantetheine 4'-phosphate <=> Dephospho-CoA. Dephospho-CoA + H2O <=> Pantetheine 4'-phosphate + AMP (R03036, EC 3.6.1.9). Catalysed by nucleoside triphosphate diphosphatase: mazG (QZJ86_18280).
  Crotonoyl-CoA <=> Butanoyl-CoA. Butanoyl-CoA + NAD+ <=> Crotonoyl-CoA + NADH + H+ (R01171, EC 1.3.1.44). Catalysed by enoyl-[acyl-carrier protein] reductase / trans-2-enoyl-CoA reductase (NAD+): QZJ86_15160.
  Propanoyl-CoA <=> Propanoyl phosphate. Propanoyl-CoA + Orthophosphate <=> Propanoyl phosphate + CoA (R00921, EC 2.3.1.8). Catalysed by phosphate acetyltransferase: pta.
  2,5-Dichloro-4-oxohex-2-enedioate <=> 2,5-Dichloro-carboxymethylenebut-2-en-4-olide. 2,5-Dichloro-carboxymethylenebut-2-en-4-olide + H2O <=> 2,5-Dichloro-4-oxohex-2-enedioate (R06835, EC 3.1.1.45). Catalysed by carboxymethylenebutenolidase: QZJ86_13450.
  L-Glutamate <=> L-Glutamine. L-Glutamine + H2O <=> L-Glutamate + Ammonia (R00256, EC 6.3.5.5). Catalysed by carbamoyl-phosphate synthase large subunit: carB; carbamoyl-phosphate synthase small subunit: carA.
  L-Glutamate <=> D-Glutamate (R00260, EC 5.1.1.3). Catalysed by glutamate racemase: murI (QZJ86_20060).
  2-Oxoglutarate <=> L-Glutamate. 2 L-Glutamate + NADP+ <=> L-Glutamine + 2-Oxoglutarate + NADPH + H+ (R00114, EC 1.4.1.13). Catalysed by glutamate synthase (NADPH) large chain: QZJ86_09275.
  L-Glutamate <=> (S)-1-Pyrroline-5-carboxylate. (S)-1-Pyrroline-5-carboxylate + NAD+ + 2 H2O <=> L-Glutamate + NADH + H+ (R00707, EC 1.2.1.88). Catalysed by RHH-type transcriptional regulator, proline utilization regulon repressor / proline dehydrogenase / delta 1-pyrroline-5-carboxylate dehydrogenase: putA.
  (4R)-4-Hydroxy-2-oxoglutarate <=> L-erythro-4-Hydroxyglutamate. L-erythro-4-Hydroxyglutamate + 2-Oxoglutarate <=> (4R)-4-Hydroxy-2-oxoglutarate + L-Glutamate (R05052, EC 2.6.1.1). Catalysed by aspartate aminotransferase: QZJ86_10705.
  L-erythro-4-Hydroxyglutamate <=> L-1-Pyrroline-3-hydroxy-5-carboxylate. L-1-Pyrroline-3-hydroxy-5-carboxylate + NAD+ + 2 H2O <=> L-erythro-4-Hydroxyglutamate + NADH + H+ (R04444, EC 1.2.1.88). Catalysed by RHH-type transcriptional regulator, proline utilization regulon repressor / proline dehydrogenase / delta 1-pyrroline-5-carboxylate dehydrogenase: putA.
  L-erythro-4-Hydroxyglutamate <=> L-1-Pyrroline-3-hydroxy-5-carboxylate. L-1-Pyrroline-3-hydroxy-5-carboxylate + NADP+ + 2 H2O <=> L-erythro-4-Hydroxyglutamate + NADPH + H+ (R04445, EC 1.2.1.88). Catalysed by RHH-type transcriptional regulator, proline utilization regulon repressor / proline dehydrogenase / delta 1-pyrroline-5-carboxylate dehydrogenase: putA.
  L-erythro-4-Hydroxyglutamate <=> L-4-Hydroxyglutamate semialdehyde. L-erythro-4-Hydroxyglutamate + NADH + H+ <=> L-4-Hydroxyglutamate semialdehyde + NAD+ + H2O (R05051, EC 1.2.1.88). Catalysed by RHH-type transcriptional regulator, proline utilization regulon repressor / proline dehydrogenase / delta 1-pyrroline-5-carboxylate dehydrogenase: putA.
  (4R)-4-Hydroxy-2-oxoglutarate <=> L-erythro-4-Hydroxyglutamate. D-Aspartate + (4R)-4-Hydroxy-2-oxoglutarate <=> Oxaloacetate + L-erythro-4-Hydroxyglutamate (R05053, EC 2.6.1.21). Catalysed by D-alanine transaminase: QZJ86_04945.
  Glyoxylate <=> Glycolate. Glycolate + Acceptor <=> Glyoxylate + Reduced acceptor (R00476, EC 1.1.99.14). Catalysed by glycolate dehydrogenase FAD-linked subunit: QZJ86_01925; glycolate dehydrogenase FAD-binding subunit: glcE; glycolate dehydrogenase iron-sulfur subunit: glcF, QZJ86_16680.
  L-Serine + Glyoxylate <=> Glycine + Hydroxypyruvate. L-Serine + Pyruvate <=> Hydroxypyruvate + L-Alanine (R00585, EC 2.6.1.51). Catalysed by alanine-glyoxylate transaminase / serine-glyoxylate transaminase / serine-pyruvate transaminase: QZJ86_13280.
  Hydroxypyruvate <=> 2-Hydroxy-3-oxopropanoate (R01394, EC 5.3.1.22). Catalysed by hydroxypyruvate isomerase: QZJ86_07985.
  Glycine <=> L-Threonine. L-Threonine <=> Glycine + Acetaldehyde (R00751, EC 4.1.2.48). Catalysed by threonine aldolase: QZJ86_01970.
  Acetate <=> Acetyl adenylate. ATP + Acetate <=> Diphosphate + Acetyl adenylate (R00316, EC 6.2.1.1). Catalysed by acetyl-CoA synthetase: acs.
  Acetyl adenylate <=> Acetyl-CoA. Acetyl adenylate + CoA <=> AMP + Acetyl-CoA (R00236, EC 6.2.1.1). Catalysed by acetyl-CoA synthetase: acs.
  Acetyl phosphate <=> Acetate. Acetyl phosphate + H2O <=> Acetate + Orthophosphate (R00317, EC 3.6.1.7). Catalysed by acylphosphatase: yccX (QZJ86_18715).
  L-Cysteate <=> 3-Sulfopyruvate. L-Cysteate + 2-Oxoglutarate <=> 3-Sulfopyruvate + L-Glutamate (R02433, EC 2.6.1.1). Catalysed by aspartate aminotransferase: QZJ86_10705.
  Pyruvate <=> D-Alanine. D-Alanine + 2-Oxoglutarate <=> Pyruvate + D-Glutamate (R01148, EC 2.6.1.21). Catalysed by D-alanine transaminase: QZJ86_04945.
  D-Alanine <=> D-Alanyl-D-alanine. ATP + 2 D-Alanine <=> ADP + Orthophosphate + D-Alanyl-D-alanine (R01150, EC 6.3.2.4). Catalysed by D-alanine-D-alanine ligase: QZJ86_01445.
  Pyruvate <=> D-Alanine. D-Amino acid + Pyruvate <=> 2-Oxo acid + D-Alanine (R01344, EC 2.6.1.21). Catalysed by D-alanine transaminase: QZJ86_04945.
  Pyruvate <=> Mercaptopyruvate. Mercaptopyruvate + Thioredoxin <=> Hydrogen sulfide + Pyruvate + Thioredoxin disulfide (R03105, EC 2.8.1.2). Catalysed by thiosulfate/3-mercaptopyruvate sulfurtransferase: QZJ86_06725.
  3-Sulfinylpyruvate <=> 3-Sulfino-L-alanine. 3-Sulfino-L-alanine + 2-Oxoglutarate <=> 3-Sulfinylpyruvate + L-Glutamate (R02619, EC 2.6.1.1). Catalysed by aspartate aminotransferase: QZJ86_10705.
  L-Cysteine + [Enzyme]-cysteine <=> [Enzyme]-S-sulfanylcysteine. [Enzyme]-cysteine + L-Cysteine <=> [Enzyme]-S-sulfanylcysteine + L-Alanine (R07460, EC 2.8.1.7). Catalysed by cysteine desulfurase: nifS (QZJ86_03630), QZJ86_15795.
  Mercaptopyruvate <=> L-Cysteine. L-Cysteine + 2-Oxoglutarate <=> Mercaptopyruvate + Glutamate (R00896, EC 2.6.1.1). Catalysed by aspartate aminotransferase: QZJ86_10705.
  Oxaloacetate <=> Phosphoenolpyruvate. Diphosphate + Oxaloacetate <=> Orthophosphate + Phosphoenolpyruvate + CO2 (R00346, EC 4.1.1.38). Catalysed by phosphoenolpyruvate carboxykinase (diphosphate): QZJ86_17305.
  Phosphoenolpyruvate <=> Pyruvate. Nucleoside triphosphate + Pyruvate <=> NDP + Phosphoenolpyruvate (R02320, EC 2.7.1.40). Catalysed by pyruvate kinase: pyk.
  Oxaloacetate <=> L-Aspartate. L-Aspartate + H2O + Oxygen <=> Oxaloacetate + Ammonia + Hydrogen peroxide (R00357, EC 1.4.3.16). Catalysed by L-aspartate oxidase: nadB.
  Oxaloacetate <=> Pyruvate. Oxaloacetate + 2 Sodium cation <=> Pyruvate + CO2 + 2 Sodium cation (R12212, EC 7.2.4.2). Catalysed by oxaloacetate decarboxylase (Na+ extruding) subunit alpha: oadA (QZJ86_11450); oxaloacetate decarboxylase (Na+ extruding) subunit gamma: QZJ86_11455; carboxybiotin decarboxylase: QZJ86_11445.
  2-Oxoglutarate <=> Succinyl-CoA. 2-Oxoglutarate + CoA + NAD+ <=> Succinyl-CoA + CO2 + NADH + H+ (R08549, EC 1.2.1.105). Catalysed by 2-oxoglutarate dehydrogenase E1 component: QZJ86_11035; dihydrolipoyl dehydrogenase: lpdA; 2-oxoglutarate dehydrogenase E2 component (dihydrolipoamide succinyltransferase): odhB.
  5'-Methylthioadenosine <=> 5'-S-Methyl-5'-thioinosine. 5'-Methylthioadenosine + H2O <=> 5'-S-Methyl-5'-thioinosine + Ammonia (R09660, EC 3.5.4.31). Catalysed by 5-methylthioadenosine/S-adenosylhomocysteine deaminase: QZJ86_06535.

This pathway is Metabolic pathways - Methylomonas montana.
KEGG pathway mmot01100
